One subsystem of . (ModelSEED/MicrobiomeNotebooks), a genome-scale metabolic model of [Clostridium] nexile DSM 1787: 92 reactions and 143 genes.
The model file names no subsystems; reactions are grouped by the subsystem or pathway that their identifiers have in BiGG, VMH, KEGG or MetaCyc, so a group may be only a fragment of its pathway.

1. D-galactose transport via ABC system
   H2O [cytosol] + ATP [cytosol] + Galactose [extracellular] → ADP [cytosol] + Phosphate [cytosol] + H+ [cytosol] + Galactose [cytosol]
   Genes: (IDEEIE_03450 or IDEEIE_03480) and IDEEIE_03460 and IDEEIE_03455

2. Lead (Pb+2) ABC transporter
   H2O [cytosol] + ATP [cytosol] + Pb [cytosol] → ADP [cytosol] + Phosphate [cytosol] + H+ [cytosol] + Pb [extracellular]
   Genes: IDEEIE_11850 or IDEEIE_13300 or IDEEIE_13875 or IDEEIE_13885 or IDEEIE_15810

3. phosphate ABC transporter permease protein
   PPi [cytosol] + H+ [cytosol] → PPi [extracellular] + H+ [extracellular]
   Genes: IDEEIE_06495

4. salicin transport via PEP:Pyr PTS
   Phosphoenolpyruvate [cytosol] + Salicin [extracellular] ⇌ Pyruvate [cytosol] + Salicin-6P [cytosol]
   Genes: IDEEIE_12750 and (IDEEIE_00415 or IDEEIE_04055)

5. D-glucosamine transport via PEP:Pyr PTS
   Phosphoenolpyruvate [cytosol] + GLUM [extracellular] ⇌ Pyruvate [cytosol] + D-Glucosamine phosphate [cytosol]
   Genes: IDEEIE_12750

6. D-fructose transport via PEP:Pyr PTS
   Phosphoenolpyruvate [cytosol] + D-Fructose [extracellular] ⇌ Pyruvate [cytosol] + D-fructose-1-phosphate [cytosol]
   Genes: IDEEIE_12760 and IDEEIE_12760 and IDEEIE_12750 and IDEEIE_12760

7. mannitol transport via PEP:Pyr PTS
   Phosphoenolpyruvate [cytosol] + D-Mannitol [extracellular] ⇌ Pyruvate [cytosol] + D-mannitol-1-phosphate [cytosol]
   Genes: IDEEIE_12750

8. maltose transport via PEP:Pyr PTS
   Phosphoenolpyruvate [cytosol] + Maltose [extracellular] ⇌ Pyruvate [cytosol] + maltose-6-phosphate [cytosol]
   Genes: IDEEIE_12750

9. sucrose transport via PEP:Pyr PTS
   Phosphoenolpyruvate [cytosol] + Sucrose [extracellular] ⇌ Pyruvate [cytosol] + 6-Phosphosucrose [cytosol]
   Genes: IDEEIE_05890 and IDEEIE_12750 and IDEEIE_05890 and IDEEIE_05890

10. Galactitol transport via PEP:Pyr PTS
   Phosphoenolpyruvate [cytosol] + Dulcose [extracellular] ⇌ Pyruvate [cytosol] + Galactitol 1-phosphate [cytosol]
   Genes: IDEEIE_12750

11. N-Acetyl-D-glucosamine transport via PEP:Pyr PTS
   Phosphoenolpyruvate [cytosol] + N-Acetyl-D-glucosamine [extracellular] ⇌ Pyruvate [cytosol] + N-Acetyl-D-glucosamine 6-phosphate [cytosol]
   Genes: IDEEIE_12750

12. arbutin transport via PEP:Pyr PTS
   Phosphoenolpyruvate [cytosol] + Ursin [extracellular] ⇌ Pyruvate [cytosol] + Arbutin-6P [cytosol]
   Genes: IDEEIE_12750 and (IDEEIE_00415 or IDEEIE_04055)

13. D-mannose transport via PEP:Pyr PTS
   Phosphoenolpyruvate [cytosol] + D-Mannose [extracellular] ⇌ Pyruvate [cytosol] + D-mannose-6-phosphate [cytosol]
   Genes: IDEEIE_02830 and IDEEIE_12750 and IDEEIE_02825 and IDEEIE_02830 and IDEEIE_02820 and IDEEIE_02825

14. trehalose transport via PEP:Pyr PTS
   Phosphoenolpyruvate [cytosol] + TRHL [extracellular] ⇌ Pyruvate [cytosol] + Trehalose 6-phosphate [cytosol]
   Genes: IDEEIE_12750

15. pyruvate reversible transport via proton symport
   Pyruvate [extracellular] + H+ [extracellular] ⇌ Pyruvate [cytosol] + H+ [cytosol]

16. Na+/Proline-L symporter
   L-Proline [extracellular] + Na+ [extracellular] ⇌ L-Proline [cytosol] + Na+ [cytosol]
   Genes: IDEEIE_07680

17. Cadmium-translocating P-type ATPase, EC 3.6.3.3, 3.6.3.46, 3.A.3.-.-
   H2O [cytosol] + ATP [cytosol] + Cd2+ [cytosol] → ADP [cytosol] + Phosphate [cytosol] + H+ [cytosol] + Cd2+ [extracellular]
   Genes: IDEEIE_11850 or IDEEIE_13300 or IDEEIE_13875 or IDEEIE_13885 or IDEEIE_15810

18. Na+/glutamate symport
   L-Glutamate [extracellular] + Na+ [extracellular] ⇌ L-Glutamate [cytosol] + Na+ [cytosol]
   Genes: IDEEIE_08380 or IDEEIE_11840

19. GLUt2
   L-Glutamate [extracellular] + H+ [extracellular] ⇌ L-Glutamate [cytosol] + H+ [cytosol]
   Genes: IDEEIE_05100 or IDEEIE_08380 or IDEEIE_11840

20. Branched chain amino acid:H+ symporter (Leucine)
   H+ [extracellular] + L-Leucine [extracellular] ⇌ H+ [cytosol] + L-Leucine [cytosol]
   Genes: IDEEIE_11575

21. chromate transport out via proton antiport, EC 2.A.51.-.-
   H+ [extracellular] + chromate [cytosol] ⇌ H+ [cytosol] + chromate [extracellular]
   Genes: IDEEIE_16335

22. oligopeptide-transporting ATPase, EC 3.6.3.23, 3.A.1.5.-
   H2O [cytosol] + ATP [cytosol] + Cys-Gly [extracellular] → ADP [cytosol] + Phosphate [cytosol] + H+ [cytosol] + Cys-Gly [cytosol]
   Genes: IDEEIE_06305

23. Ammonia transport via diffusion
   NH3 [extracellular] ⇌ NH3 [cytosol]
   Genes: IDEEIE_00795 or IDEEIE_00795

24. nickel transport via ABC system, EC 3.6.3.24, 7.2.2.i
   H2O [cytosol] + ATP [cytosol] + Ni2+ [extracellular] → ADP [cytosol] + Phosphate [cytosol] + H+ [cytosol] + Ni2+ [cytosol]
   Genes: IDEEIE_12250 and IDEEIE_12235 and IDEEIE_06310 and IDEEIE_12245 and IDEEIE_12230 and IDEEIE_12240

25. hexanesulfonate transport via ABC system
   H2O [cytosol] + ATP [cytosol] + hexanesulfonate [extracellular] → ADP [cytosol] + Phosphate [cytosol] + H+ [cytosol] + hexanesulfonate [cytosol]
   Genes: IDEEIE_05025

26. potassium irreversible transport via proton symporter, EC 2.A.37.-.-
   H+ [extracellular] + K+ [extracellular] ⇌ H+ [cytosol] + K+ [cytosol]
   Genes: IDEEIE_06940 or IDEEIE_06935

27. phosphate-transporting ATPase, EC 3.6.3.27, 3.A.1.7.-, 7.3.2.1
   H2O [cytosol] + ATP [cytosol] + Phosphate [extracellular] → ADP [cytosol] + 2 Phosphate [cytosol] + H+ [cytosol]
   Genes: (IDEEIE_05375 and IDEEIE_05360 and IDEEIE_05365 and IDEEIE_05370) or IDEEIE_00050 or IDEEIE_01195 or IDEEIE_01355 or IDEEIE_01380 or IDEEIE_01425 or IDEEIE_01455 or IDEEIE_03290 or IDEEIE_03710 or IDEEIE_05065 or IDEEIE_05315 or IDEEIE_05520 or IDEEIE_05680 or IDEEIE_07225 or IDEEIE_07260 or IDEEIE_07360 or IDEEIE_07500 or IDEEIE_07665 or IDEEIE_09580 or IDEEIE_11560 or IDEEIE_12025 or IDEEIE_12030 or IDEEIE_12060 or IDEEIE_12065 or IDEEIE_12130 or IDEEIE_12145 or IDEEIE_12150 or IDEEIE_12180 or IDEEIE_12235 or IDEEIE_12320 or IDEEIE_12470 or IDEEIE_14075 or IDEEIE_14755 or IDEEIE_15095 or IDEEIE_15910 or IDEEIE_16780 or IDEEIE_17585 or IDEEIE_17765 or IDEEIE_17770 or IDEEIE_18105 or IDEEIE_18190 or IDEEIE_18425

28. zinc transport via ABC system, EC 3.A.1.15.-, 7.2.2.s
   H2O [cytosol] + ATP [cytosol] + Zn2+ [extracellular] → ADP [cytosol] + Phosphate [cytosol] + Zn2+ [cytosol] + H+ [cytosol]
   Genes: IDEEIE_17580 and IDEEIE_17600 and IDEEIE_17585

29. Zn2+:proton symport
   Zn2+ [extracellular] + H+ [extracellular] ⇌ Zn2+ [cytosol] + H+ [cytosol]
   Genes: IDEEIE_09455 or IDEEIE_13140

30. Branched chain amino acid:H+ symporter (Isoleucine)
   H+ [extracellular] + L-Isoleucine [extracellular] ⇌ H+ [cytosol] + L-Isoleucine [cytosol]
   Genes: IDEEIE_11575

31. ethanesulfonate transport via ABC system
   H2O [cytosol] + ATP [cytosol] + ethanesulfonate [extracellular] → ADP [cytosol] + Phosphate [cytosol] + H+ [cytosol] + ethanesulfonate [cytosol]
   Genes: IDEEIE_05025

32. ATP phosphohydrolase (taurine-importing), EC 3.6.3.36, 3.A.1.17.-
   H2O [cytosol] + ATP [cytosol] + Taurine [extracellular] → ADP [cytosol] + Phosphate [cytosol] + H+ [cytosol] + Taurine [cytosol]
   Genes: IDEEIE_05025

33. spermidine transport via ABC system, EC 3.6.3.31
   H2O [cytosol] + ATP [cytosol] + Spermidine [extracellular] → ADP [cytosol] + Phosphate [cytosol] + H+ [cytosol] + Spermidine [cytosol]
   Genes: IDEEIE_10685 and IDEEIE_10685 and (IDEEIE_10675 or IDEEIE_16780) and IDEEIE_10675 and IDEEIE_10680

34. D-xylose transport in via proton symport
   H+ [extracellular] + Xylose [extracellular] ⇌ H+ [cytosol] + Xylose [cytosol]
   Genes: IDEEIE_12875 or IDEEIE_18675 or IDEEIE_18685

35. ferrichrome transport via ABC system
   H2O [cytosol] + ATP [cytosol] + Ferrichrome [extracellular] → ADP [cytosol] + Phosphate [cytosol] + H+ [cytosol] + Ferrichrome [cytosol]
   Genes: IDEEIE_06590 and IDEEIE_06580 and IDEEIE_06595

36. Aspartate-H+ symport
   L-Aspartate [extracellular] + H+ [extracellular] ⇌ L-Aspartate [cytosol] + H+ [cytosol]
   Genes: IDEEIE_08380 or IDEEIE_11840

37. L-alanine transport in via proton symport
   L-Alanine [extracellular] + H+ [extracellular] ⇌ L-Alanine [cytosol] + H+ [cytosol]
   Genes: IDEEIE_06685 or IDEEIE_14085 or IDEEIE_16650

38. Alanine-Sodium symporter
   L-Alanine [extracellular] + Na+ [extracellular] ⇌ L-Alanine [cytosol] + Na+ [cytosol]
   Genes: IDEEIE_06685 or IDEEIE_14085 or IDEEIE_16650

39. Gly-Cys ABC transporters, EC 3.A.1.5.-
   H2O [cytosol] + ATP [cytosol] + Gly-Cys [extracellular] → ADP [cytosol] + Phosphate [cytosol] + H+ [cytosol] + Gly-Cys [cytosol]
   Genes: IDEEIE_06320 and IDEEIE_06315

40. putrescine transport via ABC system, EC 3.6.3.31
   H2O [cytosol] + ATP [cytosol] + Putrescine [extracellular] → ADP [cytosol] + Phosphate [cytosol] + H+ [cytosol] + Putrescine [cytosol]
   Genes: IDEEIE_10685 and IDEEIE_10685 and (IDEEIE_10675 or IDEEIE_16780) and IDEEIE_10675 and IDEEIE_10680

41. Xanthine ion-coupled transport, EC 2.A.40.-.-
   H+ [extracellular] + XAN [extracellular] ⇌ H+ [cytosol] + XAN [cytosol]
   Genes: IDEEIE_11890

42. riboflavin transport in via proton symport
   H+ [extracellular] + Riboflavin [extracellular] ⇌ H+ [cytosol] + Riboflavin [cytosol]
   Genes: IDEEIE_04710

43. D-alanine transport via proton symport, EC 2.A.3.1.-
   H+ [extracellular] + D-Alanine [extracellular] ⇌ H+ [cytosol] + D-Alanine [cytosol]
   Genes: IDEEIE_06685 or IDEEIE_14085 or IDEEIE_16650

44. Maltose-ABC transport, EC 3.6.3.18, 3.6.3.19, 3.A.1.1.-
   H2O [cytosol] + ATP [cytosol] + Maltose [extracellular] → ADP [cytosol] + Phosphate [cytosol] + H+ [cytosol] + Maltose [cytosol]
   Genes: (IDEEIE_03870 and IDEEIE_03875 and IDEEIE_03880) or (IDEEIE_18515 and (IDEEIE_16260 or IDEEIE_18520))

45. Isethionate transport via ABC system
   H2O [cytosol] + ATP [cytosol] + Isethionate [extracellular] → ADP [cytosol] + Phosphate [cytosol] + H+ [cytosol] + Isethionate [cytosol]
   Genes: IDEEIE_05025

46. butanesulfonate transport via ABC system
   H2O [cytosol] + ATP [cytosol] + butanesulfonate [extracellular] → ADP [cytosol] + Phosphate [cytosol] + H+ [cytosol] + butanesulfonate [cytosol]
   Genes: IDEEIE_05025

47. Glycine betaine transport via ABC system, EC 3.A.1.12.-
   H2O [cytosol] + ATP [cytosol] + BET [extracellular] → ADP [cytosol] + Phosphate [cytosol] + H+ [cytosol] + BET [cytosol]
   Genes: IDEEIE_10170

48. Inorganic phosphate transporter, EC 2.A.20.-.-
   Phosphate [cytosol] + H+ [cytosol] → Phosphate [extracellular] + H+ [extracellular]
   Genes: IDEEIE_06495

49. formate transport in via proton symport
   Formate [extracellular] + H+ [extracellular] ⇌ Formate [cytosol] + H+ [cytosol]
   Genes: IDEEIE_00235

50. Proton sodium antiport
   H+ [cytosol] + Na+ [extracellular] ⇌ H+ [extracellular] + Na+ [cytosol]
   Genes: IDEEIE_05905 or IDEEIE_05905 or IDEEIE_05910 or IDEEIE_05915 or IDEEIE_06325 or IDEEIE_18585 or IDEEIE_05605

51. nonpolar-amino-acid-transporting ATPase, EC 3.6.3.22
   H2O [cytosol] + ATP [cytosol] + L-Proline [extracellular] → ADP [cytosol] + Phosphate [cytosol] + H+ [cytosol] + L-Proline [cytosol]
   Genes: IDEEIE_10170

52. cysteate transport via ABC system
   H2O [cytosol] + ATP [cytosol] + L-Cysteate [extracellular] → ADP [cytosol] + Phosphate [cytosol] + H+ [cytosol] + L-Cysteate [cytosol]
   Genes: IDEEIE_05025

53. D-glucose transport via PEP:Pyr PTS
   D-Glucose [extracellular] + Phosphoenolpyruvate [cytosol] → Pyruvate [cytosol] + D-glucose-6-phosphate [cytosol]
   Genes: IDEEIE_12750 and (IDEEIE_03775 or IDEEIE_12755 or IDEEIE_13495) and (IDEEIE_14625 or IDEEIE_14630)

54. phosphate transport in/out via three Na+ symporter, EC 2.A.58.-.-
   Phosphate [extracellular] + 3 Na+ [extracellular] → Phosphate [cytosol] + 3 Na+ [cytosol]
   Genes: IDEEIE_05295 or IDEEIE_11270

55. MOPS transport via ABC system
   H2O [cytosol] + ATP [cytosol] + MOPS [extracellular] → ADP [cytosol] + Phosphate [cytosol] + H+ [cytosol] + MOPS [cytosol]
   Genes: IDEEIE_05025

56. sulfoacetate transport via ABC system
   H2O [cytosol] + ATP [cytosol] + Sulfoacetate [extracellular] → ADP [cytosol] + Phosphate [cytosol] + H+ [cytosol] + Sulfoacetate [cytosol]
   Genes: IDEEIE_05025

57. magnesium transport in/out via permease (no H+), EC 1.A.35.-.-
   Mg [cytosol] ⇌ Mg [extracellular]
   Genes: IDEEIE_06745 or IDEEIE_09675 or IDEEIE_14680

58. sulfate transport in via proton symport, EC 2.A.53.-.-
   Sulfate [extracellular] + H+ [extracellular] ⇌ Sulfate [cytosol] + H+ [cytosol]
   Genes: IDEEIE_13050

59. Biotin ABC transporter
   H2O [cytosol] + ATP [cytosol] + BIOT [extracellular] → ADP [cytosol] + Phosphate [cytosol] + H+ [cytosol] + BIOT [cytosol]
   Genes: IDEEIE_00785

60. L-valine transport in via proton symport
   H+ [extracellular] + L-Valine [extracellular] ⇌ H+ [cytosol] + L-Valine [cytosol]
   Genes: IDEEIE_11575

61. methanesulfonate transport via ABC system
   H2O [cytosol] + ATP [cytosol] + methanesulfonate [extracellular] → ADP [cytosol] + Phosphate [cytosol] + H+ [cytosol] + methanesulfonate [cytosol]
   Genes: IDEEIE_05025

62. Uracil permease, EC 2.A.40.-.-
   H+ [extracellular] + Uracil [extracellular] ⇌ H+ [cytosol] + Uracil [cytosol]
   Genes: IDEEIE_11890

63. Potassium uptake, EC 1.A.1.-.-
   K+ [cytosol] → K+ [extracellular]
   Genes: IDEEIE_11620

64. thiamine transport via ABC system, EC 7.6.2.p
   H2O [cytosol] + ATP [cytosol] + Thiamin [extracellular] → ADP [cytosol] + Phosphate [cytosol] + H+ [cytosol] + Thiamin [cytosol]
   Genes: IDEEIE_11410 and IDEEIE_11400

65. L-lysine transport out via proton antiport reversible
   L-Lysine [cytosol] + H+ [extracellular] → L-Lysine [extracellular] + H+ [cytosol]
   Genes: IDEEIE_18565 or IDEEIE_06915 or IDEEIE_06920

66. D-alanyl-D-alanine (DalaDala) transport via ABC system (periplasm), EC 3.6.3.23
   H2O [cytosol] + ATP [cytosol] + Ala-Ala [extracellular] → ADP [cytosol] + Phosphate [cytosol] + H+ [cytosol] + Ala-Ala [cytosol]
   Genes: IDEEIE_06305

67. K(+)-importing ATPase, EC 3.6.3.10, 3.6.3.12, 7.2.2.d
   H2O [cytosol] + ATP [cytosol] + K+ [extracellular] → ADP [cytosol] + Phosphate [cytosol] + H+ [cytosol] + K+ [cytosol]
   Genes: IDEEIE_11070 and IDEEIE_11060 and IDEEIE_11065

68. Chloride/proton antiport
   H+ [cytosol] + 2 Cl- [extracellular] ⇌ H+ [extracellular] + 2 Cl- [cytosol]
   Genes: IDEEIE_07285

69. glycine transport in via sodium symport (periplasm)
   Glycine [extracellular] + Na+ [extracellular] ⇌ Glycine [cytosol] + Na+ [cytosol]
   Genes: IDEEIE_14085

70. cobalt (Co+2) transport via diffusion (extracellular to periplasm)
   Co2+ [cytosol] ⇌ Co2+ [extracellular]
   Genes: IDEEIE_14680

71. Mercury (Hg+2) ABC transporter (periplasm)
   H2O [cytosol] + ATP [cytosol] + Hg2+ [cytosol] → ADP [cytosol] + Phosphate [cytosol] + H+ [cytosol] + Hg2+ [extracellular]
   Genes: IDEEIE_11850 or IDEEIE_13300 or IDEEIE_13875 or IDEEIE_13885 or IDEEIE_15810

72. rxa45615_c
   2 H+ [cytosol] + 3 Na+ [cytosol] + 2 Reducedferredoxin [cytosol] + Methanophenazine [cytosol] ⇌ 2 H+ [extracellular] + 3 Na+ [extracellular] + 2 Oxidizedferredoxin [cytosol] + Dihydromethanophenazine [cytosol]
   Genes: IDEEIE_08165 or IDEEIE_08160 or IDEEIE_08150 or IDEEIE_08170 or IDEEIE_08175 or IDEEIE_08155

73. Methanethiol Transport
   MTTL [extracellular] ⇌ MTTL [cytosol]

74. H2Ot5
   H2O [extracellular] ⇌ H2O [cytosol]

75. Tetrathionate transport in via proton symport
   H+ [extracellular] + Tetrathionate [extracellular] ⇌ H+ [cytosol] + Tetrathionate [cytosol]

76. acetate reversible transport via proton symport, EC 2.A.1.13.-
   Acetate [extracellular] + H+ [extracellular] ⇌ Acetate [cytosol] + H+ [cytosol]

77. ATP phosphohydrolase (ferric-ion-transporting), EC 3.6.3.30, 7.2.2.e
   H2O [cytosol] + ATP [cytosol] + fe3 [extracellular] → ADP [cytosol] + Phosphate [cytosol] + H+ [cytosol] + fe3 [cytosol]

78. O2 transport via diffusion
   O2 [extracellular] → O2 [cytosol]

79. CO2 transporter via diffusion
   CO2 [extracellular] ⇌ CO2 [cytosol]

80. ethanol transport via diffusion (extracellular to periplasm)
   Ethanol [cytosol] ⇌ Ethanol [extracellular]

81. TrnRxn_cpd03662
   n-Butanol [cytosol] ⇌ n-Butanol [extracellular]

82. acetaldehyde transport via diffusion (extracellular to periplasm)
   Acetaldehyde [cytosol] ⇌ Acetaldehyde [extracellular]

83. hydrogen transport via diffusion (extracellular to periplasm)
   H2 [cytosol] ⇌ H2 [extracellular]

84. D-lactate transport via proton symport (periplasm)
   H+ [extracellular] + D-Lactate [extracellular] ⇌ H+ [cytosol] + D-Lactate [cytosol]

85. h2s transport (periplasm)
   H2S [cytosol] ⇌ H2S [extracellular]

86. sulfite transport via diffusion (extracellular to periplasm)
   Sulfite [cytosol] ⇌ Sulfite [extracellular]

87. thiosulfate transport via diffusion (extracellular to periplasm)
   H2S2O3 [cytosol] ⇌ H2S2O3 [extracellular]

88. melibiose transport in via symport
   H+ [extracellular] + Melibiose [extracellular] → H+ [cytosol] + Melibiose [cytosol]

89. Copper transport via ABC system
   H2O [cytosol] + ATP [cytosol] + Cu2+ [extracellular] → ADP [cytosol] + Phosphate [cytosol] + Cu2+ [cytosol] + H+ [cytosol]
   Genes: IDEEIE_11850 or IDEEIE_13300 or IDEEIE_13875 or IDEEIE_13885 or IDEEIE_15810

90. Copper-transporting ATPase, EC 3.6.3.-, 3.6.3.4, 3.A.3.-.-
   H2O [cytosol] + ATP [cytosol] + Cu2+ [cytosol] → ADP [cytosol] + Phosphate [cytosol] + Cu2+ [extracellular] + H+ [cytosol]
   Genes: IDEEIE_11850 or IDEEIE_13300 or IDEEIE_13875 or IDEEIE_13885 or IDEEIE_15810

91. iron (II) transport via ABC system
   H2O [cytosol] + ATP [cytosol] + Fe2+ [extracellular] → ADP [cytosol] + Phosphate [cytosol] + H+ [cytosol] + Fe2+ [cytosol]
   Genes: IDEEIE_02230

92. iron (II) transport via diffusion (extracellular to periplasm)
   Fe2+ [cytosol] ⇌ Fe2+ [extracellular]
   Genes: IDEEIE_02230 or IDEEIE_02230 or IDEEIE_15830

Genes: IDEEIE_03450, IDEEIE_03480, IDEEIE_03460, IDEEIE_03455, IDEEIE_11850, IDEEIE_13300, IDEEIE_13875, IDEEIE_13885, IDEEIE_15810, IDEEIE_06495, IDEEIE_12750, IDEEIE_00415, IDEEIE_04055, IDEEIE_07680, IDEEIE_12760, IDEEIE_08380, IDEEIE_11840, IDEEIE_11575, IDEEIE_16335, IDEEIE_06305, IDEEIE_00795, IDEEIE_12250, IDEEIE_12235, IDEEIE_06310, IDEEIE_12245, IDEEIE_12230, IDEEIE_12240, IDEEIE_05025, IDEEIE_02230, IDEEIE_06940, IDEEIE_06935, IDEEIE_05375, IDEEIE_05360, IDEEIE_05365, IDEEIE_05370, IDEEIE_00050, IDEEIE_01195, IDEEIE_01355, IDEEIE_01380, IDEEIE_01425, IDEEIE_01455, IDEEIE_03290, IDEEIE_03710, IDEEIE_05065, IDEEIE_05315, IDEEIE_05520, IDEEIE_05680, IDEEIE_07225, IDEEIE_07260, IDEEIE_07360, IDEEIE_07500, IDEEIE_07665, IDEEIE_09580, IDEEIE_11560, IDEEIE_12025, IDEEIE_12030, IDEEIE_12060, IDEEIE_12065, IDEEIE_12130, IDEEIE_12145, IDEEIE_12150, IDEEIE_12180, IDEEIE_12320, IDEEIE_12470, IDEEIE_14075, IDEEIE_14755, IDEEIE_15095, IDEEIE_15910, IDEEIE_16780, IDEEIE_17585, IDEEIE_17765, IDEEIE_17770, IDEEIE_18105, IDEEIE_18190, IDEEIE_18425, IDEEIE_17580, IDEEIE_17600, IDEEIE_05890, IDEEIE_10685, IDEEIE_10675, IDEEIE_10680, IDEEIE_12875, IDEEIE_18675, IDEEIE_18685, IDEEIE_06590, IDEEIE_06580, IDEEIE_06595, IDEEIE_06685, IDEEIE_14085, IDEEIE_16650, IDEEIE_06320, IDEEIE_06315, IDEEIE_11890, IDEEIE_04710, IDEEIE_02830, IDEEIE_02825, IDEEIE_02820, IDEEIE_03870, IDEEIE_03875, IDEEIE_03880, IDEEIE_18515, IDEEIE_16260, IDEEIE_18520, IDEEIE_10170, IDEEIE_00235, IDEEIE_05905, IDEEIE_05910, IDEEIE_05915, IDEEIE_06325, IDEEIE_18585, IDEEIE_05605, IDEEIE_03775, IDEEIE_12755, IDEEIE_13495, IDEEIE_14625, IDEEIE_14630, IDEEIE_05295, IDEEIE_11270, IDEEIE_05100, IDEEIE_06745, IDEEIE_09675, IDEEIE_14680, IDEEIE_13050, IDEEIE_00785, IDEEIE_11620, IDEEIE_11410, IDEEIE_11400, IDEEIE_18565, IDEEIE_06915, IDEEIE_06920, IDEEIE_15830, IDEEIE_11070, IDEEIE_11060, IDEEIE_11065, IDEEIE_07285, IDEEIE_09455, IDEEIE_13140, IDEEIE_08165, IDEEIE_08160, IDEEIE_08150, IDEEIE_08170, IDEEIE_08175, IDEEIE_08155

Subsystem: Transport